One subsystem of Path2Models BMID000000141910, a genome-scale metabolic model of Streptococcus mutans serotype c (strain NN2025): 2 reactions and 2 genes.
The model assigns no subsystems; reactions are grouped by the KEGG pathway of their KEGG reaction, so a group may be only a fragment of its pathway. Arrows are two-way because the pipeline did not curate directions.

reaction | equation | compartment | EC | gene rule | PMID
Acetyl-CoA:acetyl-CoA C-acetyltransferase | CoA + acetoacetyl-CoA(4-) <-> 2 acetyl-CoA(4-) | intracellular | 2.3.1.16, 2.3.1.9 | SmuNN2025_1777 | -
(S)-3-Hydroxybutanoyl-CoA hydro-lyase | H2O + crotonoyl-CoA(4-) <-> (S)-3-hydroxybutanoyl-CoA(4-) | intracellular | 4.2.1.-, 4.2.1.116, 4.2.1.17, 4.2.1.55 | MetaCyc_GH9C_430_MONOMER | -

Genes: SmuNN2025_1777, MetaCyc_GH9C_430_MONOMER

Subsystem: Lysine degradation